One subsystem of bg11-EX_photon_e:478.046-control_7h_30Context_Model (extrevaro/e-merlin), a genome-scale metabolic model of an organism or community that the file does not name: 19 reactions and 21 genes.
The model file names no subsystems; reactions are grouped by the subsystem or pathway that their identifiers have in BiGG, VMH, KEGG or MetaCyc, so a group may be only a fragment of its pathway.

- H2O + Indole 3 acetamide C10H10N2O → Ammonium + Indole 3 acetate C10H8NO2 in the cytosol. Amidase (EC 3.5.1.4), encoded by SGL_RS15160.
- H2O + 2 Phenylacetamide C8H9NO → Ammonium + Phenylacetic acid in the cytosol. Amidase (EC 3.5.1.11, 3.5.1.4), encoded by SGL_RS15160.
- H2O + D-Erythrose 4-phosphate + Phosphoenolpyruvate → Phosphate + 2-Dehydro-3-deoxy-D-arabino-heptonate 7-phosphate in the cytosol. 3-deoxy-D-arabino-heptulosonate 7-phosphate synthetase (EC 2.5.1.54), encoded by SGL_RS03435.
- 2-Dehydro-3-deoxy-D-arabino-heptonate 7-phosphate → Phosphate + 3-Dehydroquinate in the cytosol. 3-dehydroquinate synthase (EC 4.2.3.4), encoded by SGL_RS09600.
- 3-Dehydroquinate → H2O + 3-Dehydroshikimate in the cytosol. 3-dehydroquinate dehydratase, irreversible (EC 4.2.1.10), encoded by SGL_RS06095.
- H+ + NADPH + 3-Dehydroshikimate → NADP+ + Shikimate in the cytosol. Shikimate dehydrogenase (EC 1.1.1.25, 1.1.1.282), encoded by SGL_RS17415.
- ATP C10H12N5O13P3 + Shikimate → ADP C10H12N5O10P2 + H+ + Shikimate 5-phosphate in the cytosol. Shikimate kinase (EC 2.7.1.71), encoded by SGL_RS03075.
- Phosphoenolpyruvate + Shikimate 5-phosphate → Phosphate + 5-O-(1-Carboxyvinyl)-3-phosphoshikimate in the cytosol. 3-phosphoshikimate 1-carboxyvinyltransferase (EC 2.5.1.19), encoded by SGL_RS11755.
- 5-O-(1-Carboxyvinyl)-3-phosphoshikimate → Phosphate + Chorismate in the cytosol. Chorismate synthase (EC 4.2.3.5), encoded by SGL_RS06190.
- Chorismate → Prephenate in the cytosol. Chorismate mutase (EC 5.4.99.5), encoded by SGL_RS15675.
- NAD+ + Prephenate → NADH + 3-(4-Hydroxyphenyl)pyruvate + CO2 in the cytosol. Prephenate dehydrogenase (EC 1.3.1.12), encoded by SGL_RS09070.
- 2-Oxoglutarate + L-Tyrosine ⇌ 3-(4-Hydroxyphenyl)pyruvate + L-Glutamate in the cytosol. Tyrosine transaminase (EC 2.6.1.1, 2.6.1.5, 2.6.1.57), encoded by SGL_RS08515 or SGL_RS13785 or SGL_RS16530.
- 2-Oxoglutarate + L-Phenylalanine ⇌ L-Glutamate + Phenylpyruvate in the cytosol. Phenylalanine transaminase (EC 2.6.1.1, 2.6.1.5, 2.6.1.57), encoded by SGL_RS08515 or SGL_RS13785 or SGL_RS16530.
- H+ + Prephenate → H2O + CO2 + Phenylpyruvate in the cytosol. Prephenate dehydratase (EC 4.2.1.51, 4.2.1.91), encoded by SGL_RS03135.
- L-Glutamine + Chorismate → H+ + L-Glutamate + Pyruvate + Anthranilate in the cytosol. Anthranilate synthase (EC 4.1.3.27), encoded by SGL_RS02440 and SGL_RS13880.
- 5-Phospho-alpha-D-ribose 1-diphosphate + Anthranilate → Diphosphate + N-(5-Phospho-D-ribosyl)anthranilate in the cytosol. Anthranilate phosphoribosyltransferase (EC 2.4.2.18), encoded by SGL_RS07485.
- N-(5-Phospho-D-ribosyl)anthranilate → 1-(2-Carboxyphenylamino)-1-deoxy-D-ribulose 5-phosphate in the cytosol. Phosphoribosylanthranilate isomerase (irreversible) (EC 5.3.1.24), encoded by SGL_RS12060.
- H+ + 1-(2-Carboxyphenylamino)-1-deoxy-D-ribulose 5-phosphate → H2O + CO2 + C'-(3-Indolyl)-glycerol 3-phosphate in the cytosol. Indole-3-glycerol-phosphate synthase (EC 4.1.1.48), encoded by SGL_RS16890.
- C'-(3-Indolyl)-glycerol 3-phosphate + L-Serine → H2O + Glyceraldehyde 3-phosphate + L-Tryptophan in the cytosol. Tryptophan synthase (indoleglycerol phosphate) (EC 4.2.1.20), encoded by SGL_RS03395 and SGL_RS16740.

Subsystem: Tyrosine, Tryptophan, and Phenylalanine Metabolism